Cardiolipin Biosynthesis CL(i-14:0/i-15:0/a-17:0/23:0) (PW449920)

Organism: Homo sapiens
Category: Metabolic

Summary:
Cardiolipin (CL) is an important component of the inner mitochondrial membrane where it constitutes about 20% of the total lipid composition. It is essential for the optimal function of numerous enzymes that are involved in mitochondrial energy metabolism (Wikipedia). Cardiolipin biosynthesis occurs mainly in the mitochondria, but there also exists an alternative synthesis route for CDP-diacylglycerol that takes place in the endoplasmic reticulum. This second route may supplement this pathway. All membrane-localized enzymes are coloured dark green in the image. First, dihydroxyacetone phosphate (or glycerone phosphate) from glycolysis is used by the cytosolic enzyme glycerol-3-phosphate dehydrogenase [NAD(+)] to synthesize sn-glycerol 3-phosphate. Second, the mitochondrial outer membrane enzyme glycerol-3-phosphate acyltransferase esterifies an acyl-group to the sn-1 position of sn-glycerol 3-phosphate to form 1-acyl-sn-glycerol 3-phosphate (lysophosphatidic acid or LPA). Third, the enzyme 1-acyl-sn-glycerol-3-phosphate acyltransferase converts LPA into phosphatidic acid (PA or 1,2-diacyl-sn-glycerol 3-phosphate) by esterifying an acyl-group to the sn-2 position of the glycerol backbone. PA is then transferred to the inner mitochondrial membrane to continue cardiolipin synthesis. Fourth, magnesium-dependent phosphatidate cytidylyltransferase catalyzes the conversion of PA into CDP-diacylglycerol. Fifth, CDP-diacylglycerol--glycerol-3-phosphate 3-phosphatidyltransferase synthesizes phosphatidylglycerophosphate (PGP). Sixth, phosphatidylglycerophosphatase and protein-tyrosine phosphatase dephosphorylates PGP to form phosphatidylglycerol (PG). Last, cardiolipin synthase catalyzes the synthesis of cardiolipin by transferring a phosphatidyl group from a second CDP-diacylglycerol to PG. It requires a divalent metal cation cofactor.

Proteins:
Glycerol-3-phosphate dehydrogenase [NAD(+)], cytoplasmic (GPD1, P21695); 1-Acyl-sn-glycerol-3-phosphate acyltransferase epsilon (AGPAT5, Q9NUQ2); Phosphatidate cytidylyltransferase 2 (CDS2, O95674); CDP-diacylglycerol--glycerol-3-phosphate 3-phosphatidyltransferase, mitochondrial (PGS1, Q32NB8); Phosphatidylglycerophosphatase and protein-tyrosine phosphatase 1 (PTPMT1, Q8WUK0); Cardiolipin synthase (CRLS1, Q9UJA2); Glycerol-3-phosphate acyltransferase

Genes in the diagram:
GPAM

Metabolites:
CDP-DG(i-14:0/i-15:0); Coenzyme A; Cytidine monophosphate; Cytidine triphosphate; Dihydroxyacetone phosphate; Glycerol 3-phosphate; Hydrogen Ion; Isopentadecanoyl-CoA; Isotetradecanoyl-CoA; LysoPA(i-14:0/0:0); NAD; NADH; PA(i-14:0/i-15:0); PG(16:0/16:0); PGP(i-14:0/i-15:0); Phosphate; Pyrophosphate; Water

Reactions among these elements:
1. Dihydroxyacetone phosphate + NADH => Glycerol 3-phosphate + NAD; catalysed by Glycerol-3-phosphate dehydrogenase [NAD(+)], cytoplasmic (GPD1)
2. Isotetradecanoyl-CoA + Glycerol 3-phosphate => Coenzyme A + LysoPA(i-14:0/0:0); catalysed by Glycerol-3-phosphate acyltransferase (GPAM)
3. LysoPA(i-14:0/0:0) + Isopentadecanoyl-CoA => PA(i-14:0/i-15:0) + Coenzyme A; catalysed by 1-Acyl-sn-glycerol-3-phosphate acyltransferase epsilon (AGPAT5)
4. Cytidine triphosphate + PA(i-14:0/i-15:0) => Pyrophosphate + CDP-DG(i-14:0/i-15:0); catalysed by Phosphatidate cytidylyltransferase 2 (CDS2)
5. CDP-DG(i-14:0/i-15:0) + Glycerol 3-phosphate => PGP(i-14:0/i-15:0) + Cytidine monophosphate; catalysed by CDP-diacylglycerol--glycerol-3-phosphate 3-phosphatidyltransferase, mitochondrial (PGS1)

References:
PMID 16678169, PMID 21173190, PMID 18238778, PMID 16460752